One subsystem of AGORA 1.03 Kingella oralis ATCC 51147, a genome-scale metabolic model of Kingella oralis ATCC 51147: 3 reactions and 2 genes.

reaction | equation | compartment | EC | gene rule | PMID
Adenine Phosphoribosyltransferase | Adenine + 5-Phospho-alpha-D-ribose 1-diphosphate => AMP + Diphosphate | cytosol | 2.4.2.7, 2.4.2.8 | g.2656.peg.496 | -
Hypoxanthine Phosphoribosyltransferase (Hypoxanthine) | Hypoxanthine + 5-Phospho-alpha-D-ribose 1-diphosphate => IMP + Diphosphate | cytosol | 2.4.2.8 | - | -
uracil phosphoribosyltransferase | 5-Phospho-alpha-D-ribose 1-diphosphate + uracil => Diphosphate + UMP | cytosol | 2.4.2.9 | unknown gene and g.2656.peg.307 | -

Genes: g.2656.peg.496, g.2656.peg.307

Subsystem: Nucleotide salvage pathway